# De Novo Triacylglycerol Biosynthesis TG(i-24:0/a-13:0/i-16:0) (SMP0108097, PW109138)

Organism: Rattus norvegicus
Category: Metabolic

## Description
A triglyceride (TG, triacylglycerol, TAG, or triacylglyceride) is an ester derived from glycerol and three fatty acids. Triglycerides are the main constituents of body fat in humans and other animals, as well as vegetable fat. They are also present in the blood to enable the bidirectional transference of adipose fat and blood glucose from the liver, and are a major component of human skin oils (Wikipedia). De novo biosynthesis of triglycerides is also known as the phosphatidic acid pathway, and it is mainly associated with the liver and adipose tissue. All membrane-localized enzymes are coloured dark green in the image. First, dihydroxyacetone phosphate (or glycerone phosphate) from glycolysis is used by the cytosolic enzyme glycerol-3-phosphate dehydrogenase [NAD(+)] to synthesize sn-glycerol 3-phosphate. Second, the mitochondrial outer membrane enzyme glycerol-3-phosphate acyltransferase esterifies an acyl-group to the sn-1 position of sn-glycerol 3-phosphate to form 1-acyl-sn-glycerol 3-phosphate (lysophosphatidic acid or LPA). The next three steps are localized to the endoplasmic reticulum membrane. The enzyme 1-acyl-sn-glycerol-3-phosphate acyltransferase converts LPA into phosphatidic acid (1,2-diacyl-sn-glycerol 3-phosphate) by esterifying an acyl-group to the sn-2 position of the glycerol backbone. Next, magnesium-dependent phosphatidate phosphatase catalyzes the conversion of phosphatidic acid into diacylglycerol. Last, the enzyme diacylglycerol O-acyltransferase synthesizes triacylglycerol from diacylglycerol and a fatty acyl-CoA.

## Reactions
1. NADH + Dihydroxyacetone phosphate + Hydrogen Ion => NAD + Glycerol 3-phosphate; catalysed by Glycerol-3-phosphate dehydrogenase [NAD(+)], cytoplasmic (Gpd1l)
2. Isotetracosanoyl-CoA + Glycerol 3-phosphate => Coenzyme A + LPA(i-24:0/0:0); catalysed by Glycerol-3-phosphate acyltransferase 2, mitochondrial (Gpat2)
3. Transport: LPA(i-24:0/0:0) [Mitochondrial Outer Membrane] => LPA(i-24:0/0:0) [Endoplasmic Reticulum Membrane]
4. Anteisotridecanoyl-CoA + LPA(i-24:0/0:0) => Coenzyme A + PA(i-24:0/a-13:0); catalysed by 1-acylglycerol-3-phosphate O-acyltransferase 1
5. Water + PA(i-24:0/a-13:0) => DG(i-24:0/a-13:0/0:0) + Phosphate; catalysed by Lipin 2
6. Isohexadecanoyl-CoA + DG(i-24:0/a-13:0/0:0) => Coenzyme A + TG(i-24:0/a-13:0/i-16:0); catalysed by Diacylglycerol O-acyltransferase (Dgat1)

## Linked pathways
Glycolysis via Dihydroxyacetone phosphate

## Proteins
Glycerol-3-phosphate dehydrogenase [NAD(+)] (Gpd1l, D3ZAP9); Glycerol-3-phosphate acyltransferase 2, mitochondrial (Gpat2, D3ZI76); 1-acylglycerol-3-phosphate O-acyltransferase 1; Lipin 2; Diacylglycerol O-acyltransferase 1 (Dgat1, Q9ERM3)

## Metabolites
Anteisotridecanoyl-CoA; Coenzyme A; DG(i-24:0/a-13:0/0:0); Dihydroxyacetone phosphate; Glycerol 3-phosphate; Hydrogen Ion; Isohexadecanoyl-CoA; Isotetracosanoyl-CoA; LPA(i-24:0/0:0); NAD; NADH; PA(i-24:0/a-13:0); Phosphate; TG(i-24:0/a-13:0/i-16:0); Water